Fatty Acid Degradation in Komagataella phaffii GS115
Subsystem of P. pastoris model iMT1026 v3 (Ampholyt/ppa-yli-comparison), a genome-scale metabolic model of Komagataella phaffii GS115. It holds 68 reactions and 13 genes.

1. Octadecenoyl-CoA desaturase (n-C18:1CoA -> n-C18:2CoA) (DESAT18_2), EC 1.14.19.1
   H+ + Oxygen + NADPH + Octadecenoyl-CoA -> 2 H2O + NADP + Octadecynoyl-CoA  (cytosol)
   Genes: PAS_chr2-1_0072

2. Octadecadienoyl-CoA desaturase (n-C18:2CoA -> n-C18:3CoA) (DESAT182)
   H+ + Oxygen + NADPH + Octadecynoyl-CoA -> 2 H2O + NADP + (9Z,12Z,15Z)-Octadecatrienoyl-CoA  (cytosol)
   Genes: PAS_chr2-1_0072

3. Fatty acid oxidation (FAO182p_even_even)
   8 Oxygen + 8 H2O + 8 CoA + 8 NAD+ + Octadecynoyl-CoA + 2 NADPH -> 8 H2O2 + 9 Acetyl-CoA + 6 H+ + 8 NADH + 2 NADP  (peroxisome)
   Genes: PAS_chr1-4_0538 or PAS_chr1-4_0663 or PAS_chr3_0975 or PAS_chr2-2_0267 or PAS_chr2-1_0776

4. carnitine O-acetyltransferase, reverse direction, peroxisomal (CSNATp), EC 2.3.1.7
   Acetyl-CoA + Carnitine <-> CoA + O-Acetylcarnitine  (peroxisome)
   Genes: PAS_chr3_0069

5. Fatty acid oxidation (FAO182p_even_odd)
   7 Oxygen + 8 H2O + 8 CoA + 8 NAD+ + Octadecynoyl-CoA + NADPH -> 7 H2O2 + 9 Acetyl-CoA + 7 H+ + 8 NADH + NADP  (peroxisome)
   Genes: PAS_chr1-4_0538 or PAS_chr1-4_0663 or PAS_chr3_0975 or PAS_chr2-2_0267 or PAS_chr2-1_0776

6. Fatty acid oxidation (FAO182p_odd_odd)
   6 Oxygen + 8 H2O + 8 CoA + 8 NAD+ + Octadecynoyl-CoA -> 6 H2O2 + 9 Acetyl-CoA + 8 H+ + 8 NADH  (peroxisome)
   Genes: PAS_chr1-4_0538 or PAS_chr1-4_0663 or PAS_chr2-2_0267 or PAS_chr2-1_0776

7. fatty acid oxidation (FAO141p_even)
   6 Oxygen + 6 H2O + 6 CoA + 6 NAD+ + NADPH + Tetradecenoyl-CoA -> 6 H2O2 + 7 Acetyl-CoA + 5 H+ + 6 NADH + NADP  (peroxisome)
   Genes: PAS_chr1-4_0538 or PAS_chr1-4_0663 or PAS_chr3_0975 or PAS_chr2-2_0267 or PAS_chr2-1_0776

8. Fatty acid oxidation (FAO141p_odd)
   5 Oxygen + 6 H2O + 6 CoA + 6 NAD+ + Tetradecenoyl-CoA -> 5 H2O2 + 7 Acetyl-CoA + 6 H+ + 6 NADH  (peroxisome)
   Genes: PAS_chr1-4_0538 or PAS_chr1-4_0663 or PAS_chr2-2_0267 or PAS_chr2-1_0776

9. Fatty acid oxidation (FAO161p_even)
   7 Oxygen + 7 H2O + 7 CoA + 7 NAD+ + NADPH + Hexadecenoyl-CoA -> 7 H2O2 + 8 Acetyl-CoA + 6 H+ + 7 NADH + NADP  (peroxisome)
   Genes: PAS_chr1-4_0538 or PAS_chr1-4_0663 or PAS_chr3_0975 or PAS_chr2-2_0267 or PAS_chr2-1_0776

10. Fatty acid oxidation (FAO161p_odd)
   6 Oxygen + 7 H2O + 7 CoA + 7 NAD+ + Hexadecenoyl-CoA -> 6 H2O2 + 8 Acetyl-CoA + 7 H+ + 7 NADH  (peroxisome)
   Genes: PAS_chr1-4_0538 or PAS_chr1-4_0663 or PAS_chr2-2_0267 or PAS_chr2-1_0776

11. Fatty acid oxidation (FAO181p_even)
   8 Oxygen + 8 H2O + 8 CoA + 8 NAD+ + NADPH + Octadecenoyl-CoA -> 8 H2O2 + 9 Acetyl-CoA + 7 H+ + 8 NADH + NADP  (peroxisome)
   Genes: PAS_chr1-4_0538 or PAS_chr1-4_0663 or PAS_chr3_0975 or PAS_chr2-2_0267 or PAS_chr2-1_0776

12. Fatty acid oxidation (FAO181p_odd)
   7 Oxygen + 8 H2O + 8 CoA + 8 NAD+ + Octadecenoyl-CoA -> 7 H2O2 + 9 Acetyl-CoA + 8 H+ + 8 NADH  (peroxisome)
   Genes: PAS_chr1-4_0538 or PAS_chr1-4_0663 or PAS_chr2-2_0267 or PAS_chr2-1_0776

13. Palmitaldehyde:NAD+ oxidoreductase (HXDCALOR), EC 1.2.1.48
   H2O + NAD+ + Hexadecanal -> 2 H+ + NADH + Hexadecanoate  (cytosol)
   Genes: PAS_chr1-4_0064

14. linolenoyl-CoA beta-oxidation (FAOXC183806x), EC 1.14.19.1
   2 Oxygen + 5 H2O + 5 CoA + 5 NAD+ + (9Z,12Z,15Z)-Octadecatrienoyl-CoA -> 2 H2O2 + 5 Acetyl-CoA + 5 H+ + 5 NADH + Octanoyl-CoA  (peroxisome)

15. peroxisomal acyl-CoA thioesterase (PTE9x)
   H2O + Octanoyl-CoA -> CoA + H+ + octanoate  (peroxisome)
   Genes: PAS_chr2-1_0545

16. Octanoyl-CoA:oxygen 2-oxidoreductase (ACOAO08p), EC 1.3.3.6
   Oxygen + Octanoyl-CoA -> H2O2 + trans-Oct-2-enoyl-CoA  (peroxisome)
   Genes: PAS_chr1-4_0538

17. 3-hydroxyacyl-CoA dehydratase (3-hydroxyoctanoyl-CoA) (ECOAH3x), EC 4.2.1.17
   H2O + trans-Oct-2-enoyl-CoA -> (S)-Hydroxyoctanoyl-CoA  (peroxisome)
   Genes: PAS_chr2-1_0776 or PAS_chr4_0338

18. 3-hydroxyacyl-CoA dehydrogenase (3-oxooctanoyl-CoA) (HACD3x), EC 1.1.1.35
   NAD+ + (S)-Hydroxyoctanoyl-CoA -> H+ + NADH + 3-Oxooctanoyl-CoA  (peroxisome)
   Genes: PAS_chr4_0368 or PAS_chr4_0988

19. acetyl-CoA C-acyltransferase (hexanoyl-CoA) (r) (ACACT3rx), EC 2.3.1.16
   CoA + 3-Oxooctanoyl-CoA -> Acetyl-CoA + Hexanoyl-CoA  (peroxisome)
   Genes: PAS_chr2-1_0776 or PAS_chr1-3_0016

20. Hexanoyl-CoA:(acceptor) 2,3-oxidoreductase (ACOAO06p), EC 1.3.3.6
   Oxygen + Hexanoyl-CoA -> H2O2 + trans-Hex-2-enoyl-CoA  (peroxisome)
   Genes: PAS_chr1-4_0538

21. 3-hydroxyacyl-CoA dehydratase (3-hydroxyhexanoyl-CoA) (ECOAH2p), EC 4.2.1.17
   H2O + trans-Hex-2-enoyl-CoA -> (S)-Hydroxyhexanoyl-CoA  (peroxisome)
   Genes: PAS_chr2-1_0776 or PAS_chr4_0338

22. 3-hydroxyacyl-CoA dehydrogenase (3-oxohexanoyl-CoA) (HACD2x), EC 1.1.1.35
   NAD+ + (S)-Hydroxyhexanoyl-CoA -> H+ + NADH + 3-Oxohexanoyl-CoA  (peroxisome)
   Genes: PAS_chr4_0368 or PAS_chr4_0988

23. acetyl-CoA C-acyltransferase (butanoyl-CoA) (r) (ACACT2rx), EC 2.3.1.16
   CoA + 3-Oxohexanoyl-CoA -> Acetyl-CoA + Butanoyl-CoA  (peroxisome)
   Genes: PAS_chr2-2_0267

24. Butanoyl-CoA:oxygen 2-oxidoreductase (ACOAO04p), EC 1.3.3.6
   Oxygen + Butanoyl-CoA -> H2O2 + Crotonoyl-CoA  (peroxisome)
   Genes: PAS_chr1-4_0538

25. 3-hydroxyacyl-CoA dehydratase (3-hydroxybutanoyl-CoA) (perioxisome) (ECOAH1x), EC 4.2.1.17
   H2O + Crotonoyl-CoA -> (S)-3-Hydroxybutanoyl-CoA  (peroxisome)
   Genes: PAS_chr2-1_0776 or PAS_chr4_0338

26. 3-hydroxyacyl-CoA dehydrogenase (acetoacetyl-CoA) (peroxisome) (HACD1x), EC 1.1.1.35
   NAD+ + (S)-3-Hydroxybutanoyl-CoA -> Acetoacetyl-CoA + H+ + NADH  (peroxisome)
   Genes: PAS_chr4_0368 or PAS_chr4_0988

27. 3-hydroxyacyl-CoA dehydratase (3-hydroxyisobutyryl-CoA) (mitochondria) (ECOAH12p), EC 4.2.1.17
   H2O + trans-Tetracosa-2-enoyl-CoA -> 3-Hydroxytetracosanoyl-CoA  (peroxisome)
   Genes: PAS_chr4_0338

28. (S)-3-Hydroxydocosanoyl-CoA:NAD+ oxidoreductase (HACDp24), EC 1.1.1.35
   NAD+ + 3-Hydroxytetracosanoyl-CoA -> H+ + NADH + 3-oxotetracosanoyl-CoA  (peroxisome)
   Genes: PAS_chr4_0368 or PAS_chr4_0988

29. Docosanoyl-CoA:acetyl-CoA C-acyltransferase (KATp24), EC 2.3.1.16
   CoA + 3-oxotetracosanoyl-CoA -> Acetyl-CoA + Docosanoyl-CoA  (peroxisome)
   Genes: PAS_chr1-4_0538

30. Docosanoyl-CoA[x]:oxygen 2-oxidoreductase (ACOAO22p), EC 1.3.3.6
   Oxygen + Docosanoyl-CoA -> H2O2 + trans-Docosa-2-enoyl-CoA  (peroxisome)
   Genes: PAS_chr1-4_0538

31. (S)-3-Hydroxydocosanoyl-CoA hydro-lyase (ECOAH10p), EC 4.2.1.17
   H2O + trans-Docosa-2-enoyl-CoA -> 3-Hydroxydocosanoyl-CoA  (peroxisome)
   Genes: PAS_chr4_0338

32. (S)-3-Hydroxydocosanoyl-CoA:NAD+ oxidoreductase (HACDp22), EC 1.1.1.35
   NAD+ + 3-Hydroxydocosanoyl-CoA -> H+ + NADH + 3-oxodocosanoyl-CoA  (peroxisome)
   Genes: PAS_chr4_0368 or PAS_chr4_0988

33. Docosanoyl-CoA:acetyl-CoA C-acyltransferase (KATp22), EC 2.3.1.16
   CoA + 3-oxodocosanoyl-CoA -> Acetyl-CoA + Eicosanoyl-CoA  (peroxisome)
   Genes: PAS_chr1-4_0538

34. Eicosanoyl-CoA:oxygen 2-oxidoreductase (ACOAO20p), EC 1.3.3.6
   Oxygen + Eicosanoyl-CoA -> H2O2 + trans-Eicosa-2-enoyl-CoA  (peroxisome)
   Genes: PAS_chr1-4_0538

35. (S)-3-Hydroxyeicosanoyl-CoA hydro-lyase (ECOAH9p), EC 4.2.1.17
   H2O + trans-Eicosa-2-enoyl-CoA -> 3-Hydroxyeicosanoyl-CoA  (peroxisome)
   Genes: PAS_chr4_0338

36. (S)-3-Hydroxyeicosanoyl-CoA:NAD+ oxidoreductase (HACDp20), EC 1.1.1.35
   NAD+ + 3-Hydroxyeicosanoyl-CoA -> H+ + NADH + 3-oxoicosanoyl-CoA  (peroxisome)
   Genes: PAS_chr4_0368 or PAS_chr4_0988

37. Eicosanoyl-CoA:acetyl-CoA C-acyltransferase (KATp20), EC 2.3.1.16
   CoA + 3-oxoicosanoyl-CoA -> Acetyl-CoA + Stearoyl-CoA  (peroxisome)
   Genes: PAS_chr1-4_0538

38. peroxisomal acyl-CoA thioesterase (PTE8x), EC 3.1.2.2
   H2O + Stearoyl-CoA -> CoA + H+ + octadecanoate  (peroxisome)
   Genes: PAS_chr2-1_0545

39. acyl-CoA oxidase (octadecanoyl-CoA), peroxisomal (ACOAO8p), EC 1.3.3.6
   Oxygen + Stearoyl-CoA -> H2O2 + trans-Octadec-2-enoyl-CoA  (peroxisome)
   Genes: PAS_chr1-4_0538

40. 3-hydroxyacyl-CoA dehydratase (3-hydroxyoctadecanoyl-CoA), peroxisomal (ECOAH8p), EC 4.2.1.17
   (S)-3-Hydroxyoctadecanoyl-CoA <-> H2O + trans-Octadec-2-enoyl-CoA  (peroxisome)
   Genes: PAS_chr2-1_0776 or PAS_chr4_0338

41. Octadecanal:NAD+ oxidoreductase (ODCALOR), EC 1.2.1.48
   H2O + NAD+ + Octadecanal <-> 2 H+ + NADH + octadecanoate  (cytosol)
   Genes: PAS_chr1-4_0064

42. acyl-CoA oxidase (hexacanoyl-CoA), peroxisomal (ACOAO9p), EC 1.3.3.6
   Oxygen + Hexacosanoyl-CoA -> H2O2 + trans-hexacosa-2-enoyl-CoA  (peroxisome)
   Genes: PAS_chr1-4_0538

43. 3-hydroxyacyl-CoA dehydratase (3-hydroxyhexacosyl-CoA), peroxisomal (ECOAH11p), EC 4.2.1.17
   (S)-3-Hydroxyhexacosyl-CoA <-> H2O + trans-hexacosa-2-enoyl-CoA  (peroxisome)
   Genes: PAS_chr2-1_0776 or PAS_chr4_0338

44. acetyl-CoA C-acetyltransferase (octanoyl-CoA), peroxisomal (ACACT4p), EC 2.3.1.16
   CoA + 3-Oxodecanoyl-CoA -> Acetyl-CoA + Octanoyl-CoA  (peroxisome)
   Genes: PAS_chr2-2_0267 or PAS_chr2-1_0776 or PAS_chr1-3_0016

45. acetyl-CoA C-acyltransferase (decanoyl-CoA), peroxisomal (ACACT5p), EC 2.3.1.16
   CoA + 3-Oxododecanoyl-CoA -> Acetyl-CoA + Decanoyl-CoA  (peroxisome)
   Genes: PAS_chr2-2_0267 or PAS_chr2-1_0776 or PAS_chr1-3_0016

46. peroxisomal acyl-CoA thioesterase (PTE10x), EC 3.1.2.2
   H2O + Decanoyl-CoA -> CoA + H+ + Decanoate  (peroxisome)
   Genes: PAS_chr2-1_0545

47. acyl-CoA oxidase (decanoyl-CoA), peroxisomal (ACOAO4p), EC 1.3.3.6
   Oxygen + Decanoyl-CoA -> H2O2 + trans-Dec-2-enoyl-CoA  (peroxisome)
   Genes: PAS_chr1-4_0538

48. 3-hydroxyacyl-CoA dehydratase (3-hydroxydecanoyl-CoA), peroxisomal (ECOAH4p), EC 4.2.1.17
   (S)-3-Hydroxydecanoyl-CoA <-> H2O + trans-Dec-2-enoyl-CoA  (peroxisome)
   Genes: PAS_chr2-1_0776 or PAS_chr4_0338

49. acetyl-CoA C-acetyltransferase (dodecanoyl), peroxisomal (ACACT6p), EC 2.3.1.16
   CoA + 3-Oxotetradecanoyl-CoA -> Acetyl-CoA + Dodecanoyl-CoA  (peroxisome)
   Genes: PAS_chr2-2_0267 or PAS_chr2-1_0776 or PAS_chr1-3_0016

50. peroxisomal acyl-CoA thioesterase (PTE11x), EC 3.1.2.2
   H2O + Dodecanoyl-CoA -> CoA + H+ + Dodecanoate  (peroxisome)
   Genes: PAS_chr2-1_0545

51. acyl-CoA oxidase (dodecanoyl-CoA), peroxisomal (ACOAO5p), EC 1.3.3.6
   Oxygen + Dodecanoyl-CoA -> H2O2 + trans-Dodec-2-enoyl-CoA  (peroxisome)
   Genes: PAS_chr1-4_0538

52. 3-hydroxyacyl-CoA dehydratase (3-hydroxydodecanoyl-CoA), peroxisomal (ECOAH5p), EC 4.2.1.17
   (S)-3-Hydroxydodecanoyl-CoA <-> H2O + trans-Dodec-2-enoyl-CoA  (peroxisome)
   Genes: PAS_chr2-1_0776 or PAS_chr4_0338

53. acetyl-CoA acyltransferase (tetradecanoyl-CoA), peroxisomal (ACACT7p), EC 2.3.1.16
   CoA + 3-Oxohexadecanoyl-CoA -> Acetyl-CoA + Tetradecanoyl-CoA  (peroxisome)
   Genes: PAS_chr2-2_0267 or PAS_chr2-1_0776 or PAS_chr1-3_0016

54. peroxisomal acyl-CoA thioesterase (PTE7x), EC 3.1.2.2
   H2O + Tetradecanoyl-CoA -> CoA + H+ + tetradecanoate  (peroxisome)
   Genes: PAS_chr2-1_0545

55. acyl-CpA oxidase (tetradecanoyl-CoA), peroxisomal (ACOAO6p), EC 1.3.3.6
   Oxygen + Tetradecanoyl-CoA -> H2O2 + trans-Tetradec-2-enoyl-CoA  (peroxisome)
   Genes: PAS_chr1-4_0538

56. 3-hydroxyacyl-CoA dehydratase (3-hydroxytetradecanoyl-CoA), peroxisomal (ECOAH6p), EC 4.2.1.17
   (S)-3-Hydroxytetradecanoyl-CoA <-> H2O + trans-Tetradec-2-enoyl-CoA  (peroxisome)
   Genes: PAS_chr2-1_0776 or PAS_chr4_0338

57. acetyl-CoA acyltransferase (hexadecanoyl-CoA), peroxisomal (ACACT8p), EC 2.3.1.16
   CoA + 3-Oxooctadecanoyl-CoA -> Acetyl-CoA + Palmitoyl-CoA  (peroxisome)
   Genes: PAS_chr2-2_0267 or PAS_chr2-1_0776 or PAS_chr1-3_0016

58. peroxisomal acyl-CoA thioesterase (PTE2x), EC 3.1.2.2, 3.1.2.22
   H2O + Palmitoyl-CoA -> CoA + H+ + Hexadecanoate  (peroxisome)
   Genes: PAS_chr2-1_0545

59. acyl-CoA oxidase (hexadecanoyl-CoA), peroxisomal (ACOAO7p), EC 1.3.3.6
   Oxygen + Palmitoyl-CoA -> H2O2 + trans-Hexadec-2-enoyl-CoA  (peroxisome)
   Genes: PAS_chr1-4_0538

60. 3-hydroxyacyl-CoA dehydratase (3-hydroxyhexadecanoyl-CoA), peroxisomal (ECOAH7p), EC 4.2.1.17
   (S)-3-Hydroxyhexadecanoyl-CoA <-> H2O + trans-Hexadec-2-enoyl-CoA  (peroxisome)
   Genes: PAS_chr2-1_0776 or PAS_chr4_0338

61. 3-hydroxyacyl-CoA dehydrogenase (3-oxohexacosyl-CoA), peroxisomal (HACD10p), EC 1.1.1.35
   NAD+ + (S)-3-Hydroxyhexacosyl-CoA <-> H+ + NADH + 3-Oxohexacosyl-CoA  (peroxisome)
   Genes: PAS_chr4_0368 or PAS_chr4_0988 or PAS_chr2-1_0776

62. acetyl-CoA acyltransferase (tetracosanoyl-CoA), peroxisomal (ACACT9p), EC 2.3.1.16
   CoA + 3-Oxohexacosyl-CoA -> Acetyl-CoA + Tetracosanoyl-CoA  (peroxisome)
   Genes: PAS_chr2-2_0267 or PAS_chr2-1_0776 or PAS_chr1-3_0016

63. peroxisomal acyl-CoA thioesterase (PTE12x)
   H2O + Tetracosanoyl-CoA -> CoA + H+ + tetracosanoate  (peroxisome)
   Genes: PAS_chr2-1_0545

64. 3-hydroxyacyl-CoA dehydrogenase (3-oxodecanoyl-CoA), peroxisomal (HACD4p), EC 1.1.1.35
   H+ + NADH + 3-Oxodecanoyl-CoA <-> NAD+ + (S)-3-Hydroxydecanoyl-CoA  (peroxisome)
   Genes: PAS_chr4_0368 or PAS_chr4_0988 or PAS_chr2-1_0776

65. 3-hydroxyacyl-CoA dehydrogenase (3-oxodecanoyl-CoA), peroxisomal (HACD5p), EC 1.1.1.35
   H+ + NADH + 3-Oxododecanoyl-CoA <-> NAD+ + (S)-3-Hydroxydodecanoyl-CoA  (peroxisome)
   Genes: PAS_chr4_0368 or PAS_chr4_0988 or PAS_chr2-1_0776

66. 3-Hydroxyacyl-CoA dehydrogenase (3-oxotetradecanoyl-CoA), peroxisomal (HACD6p), EC 1.1.1.35
   H+ + NADH + 3-Oxotetradecanoyl-CoA <-> NAD+ + (S)-3-Hydroxytetradecanoyl-CoA  (peroxisome)
   Genes: PAS_chr4_0368 or PAS_chr4_0988 or PAS_chr2-1_0776

67. 3-hydroxyacyl-CoA dehydrogenase (3-oxohexadecanoyl-CoA), peroxisomal (HACD7p), EC 1.1.1.35
   H+ + NADH + 3-Oxohexadecanoyl-CoA <-> NAD+ + (S)-3-Hydroxyhexadecanoyl-CoA  (peroxisome)
   Genes: PAS_chr4_0368 or PAS_chr4_0988 or PAS_chr2-1_0776

68. 3-hydroxyacyl-CoA dehydrogenase (3-oxooctadecanoyl-CoA), peroxisomal (HACD8p), EC 1.1.1.35
   H+ + NADH + 3-Oxooctadecanoyl-CoA <-> NAD+ + (S)-3-Hydroxyoctadecanoyl-CoA  (peroxisome)
   Genes: PAS_chr4_0368 or PAS_chr4_0988 or PAS_chr2-1_0776